1401064.3 (emmamglass/ProbioticsAndWomensHealth): Tryptophan metabolism
Organism: Corynebacterium tuscaniense DNF00037
4 reactions and 9 genes.
The model file names no subsystems; reactions are grouped by the subsystem or pathway that their identifiers have in BiGG, VMH, KEGG or MetaCyc, so a group may be only a fragment of its pathway.
Gene identifiers with a prefix, such as mfz:AOB57_009725, appear to be sequence matches in KEGG and can belong to other species.

1. Hydorogen-peroxide:hydrogen-peroxide oxidoreductase (rxn11962_c), EC 1.11.1.21, 1.11.1.6
   2 3-Hydroxyanthranilate + 4 O2 => 2 O2- + Cinnavalininate + 2 H2O2 + 2 H+  (cytosol)
   Genes: mfz:AOB57_009725 or csan:E3227_03340 or rsa:RSal33209_0845

2. Indole Acetamide Hydrolase (rxn38702_c), EC 3.5.1.4
   Indole-3-acetamide + H2O => Indoleacetate + NH3  (cytosol)
   Genes: cgv:CGLAU_07870 or vei:Veis_0353 or vig:BKP57_16340 or lagg:B0E33_10030

3. 2-Aminomuconate Aminohydrolase (rxn02743_c), EC 3.5.99.5
   o-Aminomuconate + H2O => 4-Oxalocrotonate + NH3  (cytosol)
   Genes: sufl:FIL70_14010

4. 2-Oxoadipate Dehydrogenase Complex (rxn33618_c), EC 1.2.4.2, 1.8.1.4, 2.3.1.61
   NAD + CoA + 2-Oxoadipate <=> NADH + CO2 + Glutaryl-CoA  (cytosol)
   Genes: cgl:NCgl1084